Pathway: Biosynthesis of secondary metabolites - Pseudoxanthomonas koreensis (part 1 of 2)
KEGG pathway pkq01110
Organism: Pseudoxanthomonas koreensis (Prokaryotes > Bacteria > other Gammaproteobacteria > Pseudoxanthomonas)
Projected from a reference pathway through KEGG orthologs, so not all of it need apply to this organism.
Only part of this genome's gene assignments is listed here.
Class: Pathway map

[Histidine biosynthesis, PRPP => histidine (module M00026, complete in this genome)]
Step 1: 5-Phospho-alpha-D-ribose 1-diphosphate <=> 1-(5-Phospho-D-ribosyl)-ATP. 1-(5-Phospho-D-ribosyl)-ATP + Diphosphate <=> ATP + 5-Phospho-alpha-D-ribose 1-diphosphate (R01071, EC 2.4.2.17). Catalysed by ATP phosphoribosyltransferase: hisG (ACEJ41_07795).
Step 2: 1-(5-Phospho-D-ribosyl)-ATP <=> Phosphoribosyl-AMP. 1-(5-Phospho-D-ribosyl)-ATP + H2O <=> Phosphoribosyl-AMP + Diphosphate (R04035, EC 3.6.1.31). Catalysed by phosphoribosyl-AMP cyclohydrolase / phosphoribosyl-ATP pyrophosphohydrolase: hisIE (ACEJ41_07760).
Step 3: Phosphoribosyl-AMP <=> 5-(5-Phospho-D-ribosylaminoformimino)-1-(5-phosphoribosyl)-imidazole-4-carboxamide. Phosphoribosyl-AMP + H2O <=> 5-(5-Phospho-D-ribosylaminoformimino)-1-(5-phosphoribosyl)-imidazole-4-carboxamide (R04037, EC 3.5.4.19). Catalysed by phosphoribosyl-AMP cyclohydrolase / phosphoribosyl-ATP pyrophosphohydrolase: hisIE.
Step 4: 5-(5-Phospho-D-ribosylaminoformimino)-1-(5-phosphoribosyl)-imidazole-4-carboxamide <=> N-(5'-Phospho-D-1'-ribulosylformimino)-5-amino-1-(5''-phospho-D-ribosyl)-4-imidazolecarboxamide (R04640, EC 5.3.1.16). Catalysed by phosphoribosylformimino-5-aminoimidazole carboxamide ribotide isomerase: hisA (ACEJ41_07770).
Step 5: N-(5'-Phospho-D-1'-ribulosylformimino)-5-amino-1-(5''-phospho-D-ribosyl)-4-imidazolecarboxamide <=> D-erythro-1-(Imidazol-4-yl)glycerol 3-phosphate. N-(5'-Phospho-D-1'-ribulosylformimino)-5-amino-1-(5''-phospho-D-ribosyl)-4-imidazolecarboxamide + L-Glutamine <=> D-erythro-1-(Imidazol-4-yl)glycerol 3-phosphate + 1-(5'-Phosphoribosyl)-5-amino-4-imidazolecarboxamide + L-Glutamate (R04558, EC 4.3.2.10). Catalysed by imidazole glycerol-phosphate synthase subunit HisF: hisF (ACEJ41_07765); imidazole glycerol-phosphate synthase subunit HisH: hisH (ACEJ41_07775).
Step 6: D-erythro-1-(Imidazol-4-yl)glycerol 3-phosphate <=> 3-(Imidazol-4-yl)-2-oxopropyl phosphate. D-erythro-1-(Imidazol-4-yl)glycerol 3-phosphate <=> 3-(Imidazol-4-yl)-2-oxopropyl phosphate + H2O (R03457, EC 4.2.1.19). Catalysed by imidazoleglycerol-phosphate dehydratase / histidinol-phosphatase: hisB (ACEJ41_07780).
Step 7: 3-(Imidazol-4-yl)-2-oxopropyl phosphate <=> L-Histidinol phosphate. L-Histidinol phosphate + 2-Oxoglutarate <=> 3-(Imidazol-4-yl)-2-oxopropyl phosphate + L-Glutamate (R03243, EC 2.6.1.9). Catalysed by histidinol-phosphate aminotransferase: hisC (ACEJ41_07785).
Step 8: L-Histidinol phosphate <=> L-Histidinol. L-Histidinol phosphate + H2O <=> L-Histidinol + Orthophosphate (R03013, EC 3.1.3.15). Catalysed by imidazoleglycerol-phosphate dehydratase / histidinol-phosphatase: hisB.
Step 9: L-Histidinol <=> L-Histidinal. L-Histidinol + NAD+ <=> L-Histidinal + NADH + H+ (R03012, EC 1.1.1.23). Catalysed by histidinol dehydrogenase: hisD (ACEJ41_07790).
Step 10: L-Histidinal <=> L-Histidine. L-Histidinal + H2O + NAD+ <=> L-Histidine + NADH + H+ (R01163, EC 1.1.1.23). Catalysed by histidinol dehydrogenase: hisD.

[Heme biosynthesis, plants and bacteria, glutamate => heme (module M00121, complete in this genome)]
Step 1: L-Glutamate <=> L-Glutamyl-tRNA(Glu). tRNA(Glu) + L-Glutamate + ATP <=> L-Glutamyl-tRNA(Glu) + Diphosphate + AMP (R05578, EC 6.1.1.17). Catalysed by glutamyl-tRNA synthetase: gltX (ACEJ41_03550).
Step 2: L-Glutamyl-tRNA(Glu) <=> (S)-4-Amino-5-oxopentanoate. L-Glutamyl-tRNA(Glu) + NADPH + H+ <=> (S)-4-Amino-5-oxopentanoate + tRNA(Glu) + NADP+ (R04109, EC 1.2.1.70). Catalysed by glutamyl-tRNA reductase: hemA (ACEJ41_03120).
Step 3: (S)-4-Amino-5-oxopentanoate <=> 5-Aminolevulinate. 5-Aminolevulinate <=> (S)-4-Amino-5-oxopentanoate (R02272, EC 5.4.3.8). Catalysed by glutamate-1-semialdehyde 2,1-aminomutase: hemL (ACEJ41_02320).
Step 4: 5-Aminolevulinate <=> Porphobilinogen. 2 5-Aminolevulinate <=> Porphobilinogen + 2 H2O (R00036, EC 4.2.1.24). Catalysed by porphobilinogen synthase: hemB (ACEJ41_00495).
Step 5: Porphobilinogen <=> Hydroxymethylbilane. 4 Porphobilinogen + H2O <=> Hydroxymethylbilane + 4 Ammonia (R00084, EC 2.5.1.61). Catalysed by hydroxymethylbilane synthase: hemC (ACEJ41_11925).
Step 6: Hydroxymethylbilane <=> Uroporphyrinogen III. Reaction R03165.
Step 7: Uroporphyrinogen III <=> Coproporphyrinogen III. Uroporphyrinogen III <=> Coproporphyrinogen III + 4 CO2 (R03197, EC 4.1.1.37). Catalysed by uroporphyrinogen decarboxylase: hemE (ACEJ41_02630).
Step 8: Coproporphyrinogen III <=> Protoporphyrinogen IX. Coproporphyrinogen III + Oxygen <=> Protoporphyrinogen IX + 2 CO2 + 2 H2O (R03220, EC 1.3.3.3). Catalysed by coproporphyrinogen III oxidase: hemF (ACEJ41_00560). Alternatively: Coproporphyrinogen III + 2 S-Adenosyl-L-methionine <=> Protoporphyrinogen IX + 2 CO2 + 2 L-Methionine + 2 5'-Deoxyadenosine (R06895, EC 1.3.98.3). Catalysed by oxygen-independent coproporphyrinogen III oxidase: hemN (ACEJ41_11465).
Step 9: Protoporphyrinogen IX => Protoporphyrin. Reaction R03222 or R09489 or R12605.
Step 10: Protoporphyrin <=> Heme. Protoporphyrin + Fe2+ <=> Heme + 2 H+ (R00310, EC 4.98.1.1). Catalysed by protoporphyrin/coproporphyrin ferrochelatase: hemH (ACEJ41_12645).

[Valine/isoleucine biosynthesis, pyruvate => valine / 2-oxobutanoate => isoleucine (module M00019, complete in this genome)]
Step 1: Pyruvate <=> (S)-2-Acetolactate. (S)-2-Acetolactate + CO2 <=> 2 Pyruvate (R00226, EC 2.2.1.6). Catalysed by acetolactate synthase I/II/III large subunit: ilvG (ACEJ41_10970).
Step 2: (S)-2-Acetolactate <=> 3-Hydroxy-3-methyl-2-oxobutanoic acid (R05071, EC 1.1.1.86). Catalysed by ketol-acid reductoisomerase: ilvC (ACEJ41_10965).
Step 3: 3-Hydroxy-3-methyl-2-oxobutanoic acid <=> (R)-2,3-Dihydroxy-3-methylbutanoate. (R)-2,3-Dihydroxy-3-methylbutanoate + NADP+ <=> 3-Hydroxy-3-methyl-2-oxobutanoic acid + NADPH + H+ (R04440, EC 1.1.1.86). Catalysed by ketol-acid reductoisomerase: ilvC.
- Alternative to steps 2-3: (S)-2-Acetolactate => (R)-2,3-Dihydroxy-3-methylbutanoate. (R)-2,3-Dihydroxy-3-methylbutanoate + NADP+ <=> (S)-2-Acetolactate + NADPH + H+ (R04439, EC 1.1.1.86). Catalysed by ketol-acid reductoisomerase: ilvC.
Step 4: (R)-2,3-Dihydroxy-3-methylbutanoate <=> 3-Methyl-2-oxobutanoic acid. (R)-2,3-Dihydroxy-3-methylbutanoate <=> 3-Methyl-2-oxobutanoic acid + H2O (R04441, EC 4.2.1.9). Catalysed by dihydroxy-acid dehydratase: ilvD (ACEJ41_10960).
Step 5: 3-Methyl-2-oxobutanoic acid <=> L-Valine. Reaction R01214.
Step 6: New starting compound: 2-Oxobutanoate <=> (S)-2-Aceto-2-hydroxybutanoate. Pyruvate + 2-Oxobutanoate <=> (S)-2-Aceto-2-hydroxybutanoate + CO2 (R08648, EC 2.2.1.6). Catalysed by acetolactate synthase I/II/III large subunit: ilvG.
Step 7: (S)-2-Aceto-2-hydroxybutanoate <=> (R)-3-Hydroxy-3-methyl-2-oxopentanoate (R05069, EC 1.1.1.86). Catalysed by ketol-acid reductoisomerase: ilvC.
Step 8: (R)-3-Hydroxy-3-methyl-2-oxopentanoate <=> (R)-2,3-Dihydroxy-3-methylpentanoate. (R)-2,3-Dihydroxy-3-methylpentanoate + NADP+ <=> (R)-3-Hydroxy-3-methyl-2-oxopentanoate + NADPH + H+ (R05068, EC 1.1.1.86). Catalysed by ketol-acid reductoisomerase: ilvC.
Step 9: (R)-2,3-Dihydroxy-3-methylpentanoate <=> (S)-3-Methyl-2-oxopentanoic acid. (R)-2,3-Dihydroxy-3-methylpentanoate <=> (S)-3-Methyl-2-oxopentanoic acid + H2O (R05070, EC 4.2.1.9). Catalysed by dihydroxy-acid dehydratase: ilvD.
Step 10: (S)-3-Methyl-2-oxopentanoic acid <=> L-Isoleucine. Reaction R02199.

[Shikimate pathway, phosphoenolpyruvate + erythrose-4P => chorismate (module M00022, complete in this genome)]
Step 1: Phosphoenolpyruvate + D-Erythrose 4-phosphate <=> 2-Dehydro-3-deoxy-D-arabino-heptonate 7-phosphate. Phosphoenolpyruvate + D-Erythrose 4-phosphate + H2O <=> 2-Dehydro-3-deoxy-D-arabino-heptonate 7-phosphate + Orthophosphate (R01826, EC 2.5.1.54). Catalysed by 3-deoxy-7-phosphoheptulonate synthase: ACEJ41_11115.
Step 2: 2-Dehydro-3-deoxy-D-arabino-heptonate 7-phosphate <=> 3-Dehydroquinate. 2-Dehydro-3-deoxy-D-arabino-heptonate 7-phosphate <=> 3-Dehydroquinate + Orthophosphate (R03083, EC 4.2.3.4). Catalysed by 3-dehydroquinate synthase: aroB (ACEJ41_02640).
Step 3: 3-Dehydroquinate <=> 3-Dehydroshikimate. 3-Dehydroquinate <=> 3-Dehydroshikimate + H2O (R03084, EC 4.2.1.10). Catalysed by 3-dehydroquinate dehydratase II: aroQ (ACEJ41_11215).
Step 4: 3-Dehydroshikimate <=> Shikimate. Shikimate + NADP+ <=> 3-Dehydroshikimate + NADPH + H+ (R02413, EC 1.1.1.25). Catalysed by shikimate dehydrogenase: aroE (ACEJ41_00490).
Step 5: Shikimate <=> Shikimate 3-phosphate. Reaction R02412.
Step 6: Shikimate 3-phosphate <=> 5-O-(1-Carboxyvinyl)-3-phosphoshikimate. Phosphoenolpyruvate + Shikimate 3-phosphate <=> Orthophosphate + 5-O-(1-Carboxyvinyl)-3-phosphoshikimate (R03460, EC 2.5.1.19). Catalysed by 3-phosphoshikimate 1-carboxyvinyltransferase: aroA (ACEJ41_05845).
Step 7: 5-O-(1-Carboxyvinyl)-3-phosphoshikimate <=> Chorismate. 5-O-(1-Carboxyvinyl)-3-phosphoshikimate <=> Chorismate + Orthophosphate (R01714, EC 4.2.3.5). Catalysed by chorismate synthase: aroC (ACEJ41_05080).

[Riboflavin biosynthesis, plants and bacteria, GTP => riboflavin/FMN/FAD (module M00125, complete in this genome)]
Step 1: GTP <=> 2,5-Diamino-6-(5-phospho-D-ribosylamino)pyrimidin-4(3H)-one. GTP + 4 H2O <=> Formate + 2,5-Diamino-6-(5-phospho-D-ribosylamino)pyrimidin-4(3H)-one + 2 Orthophosphate (R00425, EC 3.5.4.25). Catalysed by 3,4-dihydroxy 2-butanone 4-phosphate synthase / GTP cyclohydrolase II: ribB (ACEJ41_01955).
Step 2: 2,5-Diamino-6-(5-phospho-D-ribosylamino)pyrimidin-4(3H)-one <=> 5-Amino-6-(5'-phosphoribosylamino)uracil. 2,5-Diamino-6-(5-phospho-D-ribosylamino)pyrimidin-4(3H)-one + H2O <=> 5-Amino-6-(5'-phosphoribosylamino)uracil + Ammonia (R03459, EC 3.5.4.26). Catalysed by diaminohydroxyphosphoribosylaminopyrimidine deaminase / 5-amino-6-(5-phosphoribosylamino)uracil reductase: ribD (ACEJ41_01935).
Step 3: 5-Amino-6-(5'-phosphoribosylamino)uracil <=> 5-Amino-6-(5'-phospho-D-ribitylamino)uracil. 5-Amino-6-(5'-phospho-D-ribitylamino)uracil + NADP+ <=> 5-Amino-6-(5'-phosphoribosylamino)uracil + NADPH + H+ (R03458, EC 1.1.1.193). Catalysed by diaminohydroxyphosphoribosylaminopyrimidine deaminase / 5-amino-6-(5-phosphoribosylamino)uracil reductase: ribD.
Step 4: 5-Amino-6-(5'-phospho-D-ribitylamino)uracil <=> 5-Amino-6-(1-D-ribitylamino)uracil. Reaction R07280.
Step 5: New starting compound: D-Ribulose 5-phosphate <=> L-3,4-Dihydroxybutan-2-one 4-phosphate. D-Ribulose 5-phosphate <=> L-3,4-Dihydroxybutan-2-one 4-phosphate + Formate (R07281, EC 4.1.99.12). Catalysed by 3,4-dihydroxy 2-butanone 4-phosphate synthase / GTP cyclohydrolase II: ribB.
Step 6: 5-Amino-6-(1-D-ribitylamino)uracil + L-3,4-Dihydroxybutan-2-one 4-phosphate <=> 6,7-Dimethyl-8-(D-ribityl)lumazine. 5-Amino-6-(1-D-ribitylamino)uracil + L-3,4-Dihydroxybutan-2-one 4-phosphate <=> 6,7-Dimethyl-8-(D-ribityl)lumazine + 2 H2O + Orthophosphate (R04457, EC 2.5.1.78). Catalysed by 6,7-dimethyl-8-ribityllumazine synthase: ribH (ACEJ41_01960).
Step 7: 6,7-Dimethyl-8-(D-ribityl)lumazine <=> Riboflavin. Reaction R00066.
Step 8: Riboflavin <=> FMN. Reaction R00549.
Step 9: FMN <=> FAD. Reaction R00161.

[Tryptophan biosynthesis, chorismate => tryptophan (module M00023, complete in this genome)]
Step 1: Chorismate <=> Anthranilate. Chorismate + Ammonia <=> Anthranilate + Pyruvate + H2O (R00985, EC 4.1.3.27). Catalysed by anthranilate synthase component I: trpE (ACEJ41_01430). Alternatively: Chorismate + L-Glutamine <=> Anthranilate + Pyruvate + L-Glutamate (R00986, EC 4.1.3.27). Catalysed by anthranilate synthase component I: trpE.
Step 2: Anthranilate <=> N-(5-Phospho-D-ribosyl)anthranilate. Reaction R01073.
Step 3: N-(5-Phospho-D-ribosyl)anthranilate <=> 1-(2-Carboxyphenylamino)-1-deoxy-D-ribulose 5-phosphate. Reaction R03509.
Step 4: 1-(2-Carboxyphenylamino)-1-deoxy-D-ribulose 5-phosphate <=> Indoleglycerol phosphate. 1-(2-Carboxyphenylamino)-1-deoxy-D-ribulose 5-phosphate <=> Indoleglycerol phosphate + CO2 + H2O (R03508, EC 4.1.1.48). Catalysed by indole-3-glycerol phosphate synthase: trpC (ACEJ41_00780).
Step 5: Indoleglycerol phosphate <=> L-Tryptophan. L-Serine + Indoleglycerol phosphate <=> L-Tryptophan + D-Glyceraldehyde 3-phosphate + H2O (R02722, EC 4.2.1.20). Catalysed by tryptophan synthase alpha chain: trpA (ACEJ41_05155).

[Pantothenate biosynthesis, valine/L-aspartate => pantothenate (module M00119, complete in this genome)]
Step 1: L-Valine <=> 3-Methyl-2-oxobutanoic acid. Reaction R01214.
Step 2: 3-Methyl-2-oxobutanoic acid <=> 2-Dehydropantoate. 5,10-Methylenetetrahydrofolate + 3-Methyl-2-oxobutanoic acid + H2O <=> Tetrahydrofolate + 2-Dehydropantoate (R01226, EC 2.1.2.11). Catalysed by 3-methyl-2-oxobutanoate hydroxymethyltransferase: panB (ACEJ41_04015).
Step 3: 2-Dehydropantoate <=> (R)-Pantoate. (R)-Pantoate + NADP+ <=> 2-Dehydropantoate + NADPH + H+ (R02472, EC 1.1.1.169). Catalysed by 2-dehydropantoate 2-reductase: panE (ACEJ41_13095).
Step 4: New starting compound: L-Aspartate <=> beta-Alanine. L-Aspartate <=> beta-Alanine + CO2 (R00489, EC 4.1.1.11). Catalysed by aspartate 1-decarboxylase: panD (ACEJ41_04025).
Step 5: (R)-Pantoate + beta-Alanine <=> Pantothenate. ATP + (R)-Pantoate + beta-Alanine <=> AMP + Diphosphate + Pantothenate (R02473, EC 6.3.2.1). Catalysed by pantoate--beta-alanine ligase: panC (ACEJ41_04020).

[dTDP-L-Rha biosynthesis, Glc-1P => dTDP-L-Rha (module M00793, complete in this genome)]
Step 1: D-Glucose 1-phosphate <=> dTDP-glucose. dTTP + D-Glucose 1-phosphate <=> Diphosphate + dTDP-glucose (R02328, EC 2.7.7.24). Catalysed by glucose-1-phosphate thymidylyltransferase: rfbA (ACEJ41_09930).
Step 2: dTDP-glucose <=> dTDP-4-oxo-6-deoxy-D-glucose. dTDP-glucose <=> dTDP-4-oxo-6-deoxy-D-glucose + H2O (R06513, EC 4.2.1.46). Catalysed by dTDP-glucose 4,6-dehydratase: rfbB (ACEJ41_09935).
Step 3: dTDP-4-oxo-6-deoxy-D-glucose <=> dTDP-4-dehydro-beta-L-rhamnose (R06514, EC 5.1.3.13). Catalysed by dTDP-4-dehydrorhamnose 3,5-epimerase: rfbC (ACEJ41_09925).
Step 4: dTDP-4-dehydro-beta-L-rhamnose <=> dTDP-L-rhamnose. dTDP-L-rhamnose + NADP+ <=> dTDP-4-dehydro-beta-L-rhamnose + NADPH + H+ (R02777, EC 1.1.1.133). Catalysed by dTDP-4-dehydrorhamnose reductase: rfbD (ACEJ41_09920).

[Phenylalanine biosynthesis, chorismate => phenylpyruvate => phenylalanine (module M00024, complete in this genome)]
Step 1: Chorismate <=> Prephenate (R01715, EC 5.4.99.5). Catalysed by chorismate mutase / prephenate dehydratase: pheA (ACEJ41_05840).
Step 2: Prephenate <=> Phenylpyruvate. Prephenate <=> Phenylpyruvate + H2O + CO2 (R01373, EC 4.2.1.51). Catalysed by chorismate mutase / prephenate dehydratase: pheA.
Step 3: Phenylpyruvate <=> L-Phenylalanine. L-Phenylalanine + 2-Oxoglutarate <=> Phenylpyruvate + L-Glutamate (R00694, EC 2.6.1.9). Catalysed by histidinol-phosphate aminotransferase: hisC.

[Leucine biosynthesis, 2-oxoisovalerate => 2-oxoisocaproate (module M00432, complete in this genome)]
Step 1: 3-Methyl-2-oxobutanoic acid + Acetyl-CoA <=> alpha-Isopropylmalate. Reaction R01213.
Step 2: alpha-Isopropylmalate <=> (2R,3S)-3-Isopropylmalate. alpha-Isopropylmalate <=> 2-Isopropylmaleate + H2O (R03968, EC 4.2.1.33). Catalysed by 3-isopropylmalate/(R)-2-methylmalate dehydratase large subunit: leuC (ACEJ41_11010); 3-isopropylmalate/(R)-2-methylmalate dehydratase small subunit: leuD (ACEJ41_11005). Then: (2R,3S)-3-Isopropylmalate <=> 2-Isopropylmaleate + H2O (R04001, EC 4.2.1.33). Catalysed by 3-isopropylmalate/(R)-2-methylmalate dehydratase large subunit: leuC; 3-isopropylmalate/(R)-2-methylmalate dehydratase small subunit: leuD.
Step 3: (2R,3S)-3-Isopropylmalate => 4-Methyl-2-oxopentanoate. (2R,3S)-3-Isopropylmalate + NAD+ <=> (2S)-2-Isopropyl-3-oxosuccinate + NADH + H+ (R04426, EC 1.1.1.85). Catalysed by 3-isopropylmalate dehydrogenase: leuB (ACEJ41_10995). Then: 4-Methyl-2-oxopentanoate + CO2 <=> (2S)-2-Isopropyl-3-oxosuccinate (R01652). Non-enzymatic.

[C5 isoprenoid biosynthesis, non-mevalonate pathway (module M00096, partly present)]
Step 1: D-Glyceraldehyde 3-phosphate + Pyruvate <=> 1-Deoxy-D-xylulose 5-phosphate. Pyruvate + D-Glyceraldehyde 3-phosphate <=> 1-Deoxy-D-xylulose 5-phosphate + CO2 (R05636, EC 2.2.1.7). Catalysed by 1-deoxy-D-xylulose-5-phosphate synthase: dxs (ACEJ41_04405).
Step 2: 1-Deoxy-D-xylulose 5-phosphate <=> 2-C-Methyl-D-erythritol 4-phosphate. 2-C-Methyl-D-erythritol 4-phosphate + NADP+ <=> 1-Deoxy-D-xylulose 5-phosphate + NADPH + H+ (R05688, EC 1.1.1.267). Catalysed by 1-deoxy-D-xylulose-5-phosphate reductoisomerase: dxr (ACEJ41_09025).
Step 3: 2-C-Methyl-D-erythritol 4-phosphate <=> 4-(Cytidine 5'-diphospho)-2-C-methyl-D-erythritol. Reaction R05633.
Step 4: 4-(Cytidine 5'-diphospho)-2-C-methyl-D-erythritol <=> 2-Phospho-4-(cytidine 5'-diphospho)-2-C-methyl-D-erythritol. 4-(Cytidine 5'-diphospho)-2-C-methyl-D-erythritol + ATP <=> 2-Phospho-4-(cytidine 5'-diphospho)-2-C-methyl-D-erythritol + ADP (R05634, EC 2.7.1.148). Catalysed by 4-diphosphocytidyl-2-C-methyl-D-erythritol kinase: ispE (ACEJ41_03135).
Step 5: 2-Phospho-4-(cytidine 5'-diphospho)-2-C-methyl-D-erythritol <=> 2-C-Methyl-D-erythritol 2,4-cyclodiphosphate. 2-Phospho-4-(cytidine 5'-diphospho)-2-C-methyl-D-erythritol <=> 2-C-Methyl-D-erythritol 2,4-cyclodiphosphate + CMP (R05637, EC 4.6.1.12). Catalysed by 2-C-methyl-D-erythritol 2,4-cyclodiphosphate synthase: ispF (ACEJ41_09045).
Step 6: 2-C-Methyl-D-erythritol 2,4-cyclodiphosphate <=> 1-Hydroxy-2-methyl-2-butenyl 4-diphosphate. 2-C-Methyl-D-erythritol 2,4-cyclodiphosphate + 2 Reduced ferredoxin <=> 1-Hydroxy-2-methyl-2-butenyl 4-diphosphate + H2O + 2 Oxidized ferredoxin (R08689, EC 1.17.7.1). Catalysed by (E)-4-hydroxy-3-methylbut-2-enyl-diphosphate synthase: ispG (ACEJ41_05895). Alternatively: 1-Hydroxy-2-methyl-2-butenyl 4-diphosphate + H2O + Oxidized flavodoxin <=> 2-C-Methyl-D-erythritol 2,4-cyclodiphosphate + Reduced flavodoxin (R10859, EC 1.17.7.3). Catalysed by (E)-4-hydroxy-3-methylbut-2-enyl-diphosphate synthase: ispG.
Step 7: 1-Hydroxy-2-methyl-2-butenyl 4-diphosphate <=> Isopentenyl diphosphate. 1-Hydroxy-2-methyl-2-butenyl 4-diphosphate + 2 Reduced ferredoxin + 2 H+ <=> Isopentenyl diphosphate + 2 Oxidized ferredoxin + H2O (R05884, EC 1.17.7.4). Catalysed by 4-hydroxy-3-methylbut-2-en-1-yl diphosphate reductase: ispH (ACEJ41_08700).
Step 8: Isopentenyl diphosphate <=> Dimethylallyl diphosphate. Reaction R01123.

[Siroheme biosynthesis, glutamyl-tRNA => siroheme (module M00846, partly present)]
Step 1: L-Glutamyl-tRNA(Glu) <=> (S)-4-Amino-5-oxopentanoate. Reaction R04109 (hemA), as in step 2 of module M00121.
Step 2: (S)-4-Amino-5-oxopentanoate <=> 5-Aminolevulinate. Reaction R02272 (hemL), as in step 3 of module M00121.
Step 3: 5-Aminolevulinate <=> Porphobilinogen. Reaction R00036 (hemB), as in step 4 of module M00121.
Step 4: Porphobilinogen <=> Hydroxymethylbilane. Reaction R00084 (hemC), as in step 5 of module M00121.
Step 5: Hydroxymethylbilane <=> Uroporphyrinogen III. Reaction R03165.
Step 6: Uroporphyrinogen III <=> Precorrin 2. 2 S-Adenosyl-L-methionine + Uroporphyrinogen III <=> 2 S-Adenosyl-L-homocysteine + Precorrin 2 (R03194, EC 2.1.1.107). Catalysed by uroporphyrin-III C-methyltransferase / precorrin-2 dehydrogenase / sirohydrochlorin ferrochelatase: cobA (ACEJ41_02410).
Step 7: Precorrin 2 <=> Sirohydrochlorin. Precorrin 2 + NAD+ <=> Sirohydrochlorin + NADH + H+ (R03947, EC 1.3.1.76). Catalysed by uroporphyrin-III C-methyltransferase / precorrin-2 dehydrogenase / sirohydrochlorin ferrochelatase: cobA.
Step 8: Sirohydrochlorin <=> Siroheme. Siroheme + 2 H+ <=> Fe2+ + Sirohydrochlorin (R02864, EC 4.99.1.4). Catalysed by uroporphyrin-III C-methyltransferase / precorrin-2 dehydrogenase / sirohydrochlorin ferrochelatase: cobA.

[Lysine biosynthesis, DAP aminotransferase pathway, aspartate => lysine (module M00527, partly present)]
Step 1: L-Aspartate <=> 4-Phospho-L-aspartate. ATP + L-Aspartate <=> ADP + 4-Phospho-L-aspartate (R00480, EC 2.7.2.4). Catalysed by bifunctional aspartokinase / homoserine dehydrogenase 1: thrA (ACEJ41_04500); bifunctional diaminopimelate decarboxylase / aspartate kinase: ACEJ41_09980.
Step 2: 4-Phospho-L-aspartate <=> L-Aspartate 4-semialdehyde. Reaction R02291.
Step 3: L-Aspartate 4-semialdehyde <=> (2S,4S)-4-Hydroxy-2,3,4,5-tetrahydrodipicolinate. L-Aspartate 4-semialdehyde + Pyruvate <=> (2S,4S)-4-Hydroxy-2,3,4,5-tetrahydrodipicolinate + H2O (R10147, EC 4.3.3.7). Catalysed by 4-hydroxy-tetrahydrodipicolinate synthase: dapA (ACEJ41_03640), dapA (ACEJ41_03910).
Step 4: (2S,4S)-4-Hydroxy-2,3,4,5-tetrahydrodipicolinate <=> 2,3,4,5-Tetrahydrodipicolinate. 2,3,4,5-Tetrahydrodipicolinate + NAD+ + H2O <=> (2S,4S)-4-Hydroxy-2,3,4,5-tetrahydrodipicolinate + NADH + H+ (R04198, EC 1.17.1.8). Catalysed by 4-hydroxy-tetrahydrodipicolinate reductase: dapB (ACEJ41_04825). Alternatively: 2,3,4,5-Tetrahydrodipicolinate + NADP+ + H2O <=> (2S,4S)-4-Hydroxy-2,3,4,5-tetrahydrodipicolinate + NADPH + H+ (R04199, EC 1.17.1.8). Catalysed by 4-hydroxy-tetrahydrodipicolinate reductase: dapB.
Step 5: 2,3,4,5-Tetrahydrodipicolinate <=> LL-2,6-Diaminoheptanedioate. Reaction R07613.
Step 6: LL-2,6-Diaminoheptanedioate <=> meso-2,6-Diaminoheptanedioate (R02735, EC 5.1.1.7). Catalysed by diaminopimelate epimerase: dapF (ACEJ41_11885).
Step 7: meso-2,6-Diaminoheptanedioate <=> L-Lysine. meso-2,6-Diaminoheptanedioate <=> L-Lysine + CO2 (R00451, EC 4.1.1.20). Catalysed by bifunctional diaminopimelate decarboxylase / aspartate kinase: ACEJ41_09980.

[Ubiquinone biosynthesis, prokaryotes, chorismate (+ polyprenyl-PP) => ubiquinol (module M00117, partly present)]
Step 1: Chorismate <=> 4-Hydroxybenzoate. Reaction R01302.
Step 2: 4-Hydroxybenzoate + all-trans-Polyprenyl diphosphate <=> 4-Hydroxy-3-polyprenylbenzoate. all-trans-Polyprenyl diphosphate + 4-Hydroxybenzoate <=> 4-Hydroxy-3-polyprenylbenzoate + Diphosphate (R05000, EC 2.5.1.39). Catalysed by 4-hydroxybenzoate polyprenyltransferase: ubiA (ACEJ41_12775).
Step 3: 4-Hydroxy-3-polyprenylbenzoate <=> 2-Polyprenylphenol. Reaction R04985.
Step 4: 2-Polyprenylphenol <=> 2-Polyprenyl-6-hydroxyphenol. Reaction R08768.
Step 5: 2-Polyprenyl-6-hydroxyphenol <=> 2-Polyprenyl-6-methoxyphenol. 2-Polyprenyl-6-hydroxyphenol + S-Adenosyl-L-methionine <=> 2-Polyprenyl-6-methoxyphenol + S-Adenosyl-L-homocysteine (R08769, EC 2.1.1.222). Catalysed by 2-polyprenyl-6-hydroxyphenyl methylase / 3-demethylubiquinone-9 3-methyltransferase: ubiG (ACEJ41_04695), ubiG (ACEJ41_06030).
Step 6: 2-Polyprenyl-6-methoxyphenol <=> 2-Methoxy-6-all-trans-polyprenyl-1,4-benzoquinol. 2-Polyprenyl-6-methoxyphenol + Oxygen <=> 2-Methoxy-6-all-trans-polyprenyl-1,4-benzoquinol + H2O (R12658, EC 1.14.13.-). Catalysed by 2-octaprenyl-6-methoxyphenol hydroxylase: ubiH (ACEJ41_10130).
Step 7: 2-Methoxy-6-all-trans-polyprenyl-1,4-benzoquinol <=> 5-Methoxy-2-methyl-3-(all-trans-polyprenyl)benzene-1,4-diol. S-Adenosyl-L-methionine + 2-Methoxy-6-all-trans-polyprenyl-1,4-benzoquinol <=> S-Adenosyl-L-homocysteine + 5-Methoxy-2-methyl-3-(all-trans-polyprenyl)benzene-1,4-diol (R09737, EC 2.1.1.201). Catalysed by demethylmenaquinone methyltransferase / 2-methoxy-6-polyprenyl-1,4-benzoquinol methylase: ubiE (ACEJ41_11800).
Step 8: 5-Methoxy-2-methyl-3-(all-trans-polyprenyl)benzene-1,4-diol <=> 3-Demethylubiquinol. Reaction R12067.
Step 9: 3-Demethylubiquinol <=> Ubiquinol. S-Adenosyl-L-methionine + 3-Demethylubiquinol <=> S-Adenosyl-L-homocysteine + Ubiquinol (R12657, EC 2.1.1.64). Catalysed by 2-polyprenyl-6-hydroxyphenyl methylase / 3-demethylubiquinone-9 3-methyltransferase: ubiG.

[Threonine biosynthesis, aspartate => homoserine => threonine (module M00018, partly present)]
Step 1: L-Aspartate <=> 4-Phospho-L-aspartate. Reaction R00480 (thrA, ACEJ41_09980), as in step 1 of module M00527.
Step 2: 4-Phospho-L-aspartate <=> L-Aspartate 4-semialdehyde. Reaction R02291.
Step 3: L-Aspartate 4-semialdehyde <=> L-Homoserine. L-Homoserine + NAD+ <=> L-Aspartate 4-semialdehyde + NADH + H+ (R01773, EC 1.1.1.3). Catalysed by bifunctional aspartokinase / homoserine dehydrogenase 1: thrA. Alternatively: L-Homoserine + NADP+ <=> L-Aspartate 4-semialdehyde + NADPH + H+ (R01775, EC 1.1.1.3). Catalysed by bifunctional aspartokinase / homoserine dehydrogenase 1: thrA.
Step 4: L-Homoserine <=> O-Phospho-L-homoserine. ATP + L-Homoserine <=> ADP + O-Phospho-L-homoserine (R01771, EC 2.7.1.39). Catalysed by homoserine kinase: ACEJ41_04505.
Step 5: O-Phospho-L-homoserine <=> L-Threonine. O-Phospho-L-homoserine + H2O <=> L-Threonine + Orthophosphate (R01466, EC 4.2.3.1). Catalysed by threonine synthase: thrC (ACEJ41_04510).

[C10-C20 isoprenoid biosynthesis, bacteria (module M00364, partly present)]
Step 1: Dimethylallyl diphosphate + Isopentenyl diphosphate <=> Geranyl diphosphate. Dimethylallyl diphosphate + Isopentenyl diphosphate <=> Diphosphate + Geranyl diphosphate (R01658, EC 2.5.1.1). Catalysed by farnesyl diphosphate synthase: ACEJ41_09455.
Step 2: Geranyl diphosphate + Isopentenyl diphosphate <=> trans,trans-Farnesyl diphosphate. Geranyl diphosphate + Isopentenyl diphosphate <=> Diphosphate + trans,trans-Farnesyl diphosphate (R02003, EC 2.5.1.10). Catalysed by farnesyl diphosphate synthase: ACEJ41_09455.
Step 3: trans,trans-Farnesyl diphosphate + Isopentenyl diphosphate <=> Geranylgeranyl diphosphate. Reaction R02061.

[Further reactions]
- 3-Oxo-OPC8-CoA <=> OPC6-CoA. OPC6-CoA + Acetyl-CoA <=> CoA + 3-Oxo-OPC8-CoA (R07891, EC 2.3.1.16). Catalysed by acetyl-CoA acyltransferase: ACEJ41_06980.
- 3-Oxo-OPC6-CoA <=> OPC4-CoA. OPC4-CoA + Acetyl-CoA <=> CoA + 3-Oxo-OPC6-CoA (R07895, EC 2.3.1.16). Catalysed by acetyl-CoA acyltransferase: ACEJ41_06980.
- 3-Oxo-OPC4-CoA <=> (+)-7-Isojasmonic acid CoA. (+)-7-Isojasmonic acid CoA + Acetyl-CoA <=> CoA + 3-Oxo-OPC4-CoA (R07899, EC 2.3.1.16). Catalysed by acetyl-CoA acyltransferase: ACEJ41_06980.
- Acetyl-CoA <=> Acetoacetyl-CoA. 2 Acetyl-CoA <=> CoA + Acetoacetyl-CoA (R00238, EC 2.3.1.16). Catalysed by acetyl-CoA acyltransferase: ACEJ41_06980.
- Glycine <=> L-Serine. 5,10-Methylenetetrahydrofolate + Glycine + H2O <=> Tetrahydrofolate + L-Serine (R00945, EC 2.1.2.1). Catalysed by glycine hydroxymethyltransferase: glyA (ACEJ41_01925).
- D-Glycerate <=> 3-Phospho-D-glycerate. ATP + D-Glycerate <=> ADP + 3-Phospho-D-glycerate (R01514, EC 2.7.1.31). Catalysed by D-glycerate 3-kinase: ACEJ41_02655.
- Glycine <=> Ammonia. Glycine + Tetrahydrofolate + NAD+ <=> 5,10-Methylenetetrahydrofolate + Ammonia + CO2 + NADH + H+ (R01221, EC 1.4.1.27). Catalysed by glycine cleavage system P protein (glycine dehydrogenase): gcvP (ACEJ41_09185); dihydrolipoyl dehydrogenase: lpdA (ACEJ41_07455), lpdA (ACEJ41_11120); glycine cleavage system T protein (aminomethyltransferase): gcvT (ACEJ41_10300); glycine cleavage system H protein: gcvH (ACEJ41_10295).
- Demethylmenaquinol <=> Menaquinol. Demethylmenaquinol + S-Adenosyl-L-methionine <=> Menaquinol + S-Adenosyl-L-homocysteine (R09736, EC 2.1.1.163). Catalysed by demethylmenaquinone methyltransferase / 2-methoxy-6-polyprenyl-1,4-benzoquinol methylase: ubiE.
